SRR22360834_bin.7 (ParkinsonLab/Chicken_microbiome): UDP-N-acetylmuramoyl-pentapeptide biosynthesis I (meso-diaminopimelate containing)
Organism: an organism or community that the file does not name
7 reactions and 9 genes.

reaction | equation | compartment | EC | gene rule | PMID
Phosphoenolpyruvate:UDP-N-acetyl-D-glucosamine 1-carboxyvinyl-transferase | Phosphoenolpyruvate + UDP-N-acetylglucosamine -> Phosphate + UDP-N-acetylglucosamine enolpyruvate | cytosol | 2.5.1.7 | k141_14207_14269_15525 or k141_66244_4013_5266 | -
D-AlanineD-Alanine ligase (ADP-forming) | ATP + 2 D-Alanine -> H+ + ADP + Phosphate + Ala-Ala | cytosol | 6.3.2.4 | k141_61712_4737_5825 | -
UDP-N-acetylmuramoyl-L-alanyl-D-glutamyl-L-lysine:alanyl-D-alanine ligase (ADP-forming) | ATP + Ala-Ala + UDP-N-acetylmuramoyl-L-alanyl-D-glutamyl-L-lysine -> H+ + ADP + Phosphate + UDP-N-acetylmuramoyl-L-alanyl-D-glutamyl-L-lysyl-D-alanyl-D-alanine | cytosol | 6.3.2.10 | k141_83364_4091_2811 | -
UDP-N-acetylmuramoyl-L-alanyl-D-glutamyl-meso-2,6-diaminoheptanedioate:D-alanyl-D-alanine ligase(ADP-forming) | ATP + Ala-Ala + UDP-N-acetylmuramoyl-L-alanyl-D-gamma-glutamyl-meso-2-6-diaminopimelate -> H+ + ADP + Phosphate + UDP-N-acetylmuramoyl-L-alanyl-D-glutamyl-6-carboxy-L-lysyl-D-alanyl- D-alanine | cytosol | 6.3.2.10 | k141_83364_4091_2811 | -
UDP-N-acetylmuramate:L-alanine ligase (ADP-forming) | ATP + L-Alanine + UDP-MurNAc -> H+ + ADP + Phosphate + UDP-N-acetylmuramoyl-L-alanine | cytosol | 6.3.2.8 | k141_4633_5692_7035 | -
UDP-N-acetylmuramoyl-L-alanine:D-glutamate ligase(ADP-forming) | ATP + D-Glutamate + UDP-N-acetylmuramoyl-L-alanine -> H+ + ADP + Phosphate + UDP-N-acetylmuramoyl-L-alanyl-D-glutamate | cytosol | 6.3.2.9 | k141_20463_1592_2890 or k141_66478_1200_16 | -
UDP-N-acetylmuramoyl-L-alanyl-D-glutamate:(L)-meso-2,6-diaminoheptanedioate gamma-ligase (ADP-forming) | ATP + meso-2,6-Diaminopimelate + UDP-N-acetylmuramoyl-L-alanyl-D-glutamate -> H+ + ADP + Phosphate + UDP-N-acetylmuramoyl-L-alanyl-D-gamma-glutamyl-meso-2-6-diaminopimelate | cytosol | 6.3.2.13 | k141_41522_7279_8730 or k141_80375_4090_2699 | -

Genes: k141_14207_14269_15525, k141_66244_4013_5266, k141_61712_4737_5825, k141_20463_1592_2890, k141_66478_1200_16, k141_41522_7279_8730, k141_80375_4090_2699, k141_4633_5692_7035, k141_83364_4091_2811